fatty acid elongation -- saturated in an organism or community that the file does not name
Subsystem of miBC2022_Adlercreutzia_agrestimuris_DSM109821-draft (thh32/MiMiC2), a genome-scale metabolic model of an organism or community that the file does not name. It holds 32 reactions and 3 genes.

reaction | equation | compartment | EC | gene rule | PMID
Butyryl-[acyl-carrier protein]:malonyl-CoA C-acyltransferase(decarboxylating, oxoacyl- and enoyl-reducing) | H+ + NADH + But-2-enoyl-[acyl-carrier protein] => NAD + Butyryl-ACP | cytosol | 1.3.1.9 | NODE_3_length_287758_cov_510.490171_33630_34535 | -
butyryl-[acyl-carrier protein]:malonyl-[acyl-carrier-protein] C-acyltransferase (decarboxylating) | H+ + Butyryl-ACP + Malonyl-acyl-carrierprotein- => CO2 + ACP + 3-Oxohexanoyl-[acp] | cytosol | 2.3.1.179, 2.3.1.41 | NODE_1_length_816679_cov_539.332728_246331_247449 or NODE_3_length_287758_cov_510.490171_36394_37629 | -
Tetradecanoyl-[acyl-carrier protein]:malonyl-CoA C-acyltransferase(decarboxylating, oxoacyl- and enoyl-reducing) | H+ + NADH + (2E)-Tetradecenoyl-[acp] => NAD + Myristoyl-ACP | cytosol | 1.3.1.9 | NODE_3_length_287758_cov_510.490171_33630_34535 | -
Tetradecanoyl-[acyl-carrier protein]:malonyl-[acyl-carrier-protein] C-acyltransferase (decarboxylating) | H+ + Myristoyl-ACP + Malonyl-acyl-carrierprotein- => CO2 + ACP + 3-oxohexadecanoyl-acp | cytosol | 2.3.1.179, 2.3.1.41 | NODE_1_length_816679_cov_539.332728_246331_247449 or NODE_3_length_287758_cov_510.490171_36394_37629 | -
Dodecanoyl-[acyl-carrier protein]:malonyl-CoA C-acyltransferase(decarboxylating, oxoacyl- and enoyl-reducing) | H+ + NADH + (2E)-Dodecenoyl-[acp] => NAD + Dodecanoyl-ACP | cytosol | 1.3.1.9 | NODE_3_length_287758_cov_510.490171_33630_34535 | -
dodecanoyl-[acyl-carrier-protein]:malonyl-[acyl-carrier-protein] C-acyltransferase (decarboxylating) | H+ + Dodecanoyl-ACP + Malonyl-acyl-carrierprotein- => CO2 + ACP + 3-oxotetradecanoyl-acp | cytosol | 2.3.1.179, 2.3.1.41 | NODE_1_length_816679_cov_539.332728_246331_247449 or NODE_3_length_287758_cov_510.490171_36394_37629 | -
Octanoyl-[acyl-carrier protein]:malonyl-CoA C-acyltransferase(decarboxylating, oxoacyl- and enoyl-reducing) | H+ + NADH + (2E)-Octenoyl-[acp] => NAD + Octanoyl-ACP | cytosol | 1.3.1.9 | NODE_3_length_287758_cov_510.490171_33630_34535 | -
Octanoyl-[acyl-carrier protein]:malonyl-[acyl-carrier-protein] C-acyltransferase (decarboxylating) | H+ + Octanoyl-ACP + Malonyl-acyl-carrierprotein- => CO2 + 3-oxodecanoyl-acp + ACP | cytosol | 2.3.1.179, 2.3.1.41 | NODE_1_length_816679_cov_539.332728_246331_247449 or NODE_3_length_287758_cov_510.490171_36394_37629 | -
Hexanoyl-[acyl-carrier protein]:malonyl-CoA C-acyltransferase(decarboxylating, oxoacyl- and enoyl-reducing) | H+ + NADH + (2E)-Hexenoyl-[acp] => NAD + Hexanoyl-ACP | cytosol | 1.3.1.9 | NODE_3_length_287758_cov_510.490171_33630_34535 | -
hexanoyl-[acyl-carrier protein]:malonyl-[acyl-carrier-protein] C-acyltransferase (decarboxylating) | H+ + Hexanoyl-ACP + Malonyl-acyl-carrierprotein- => CO2 + ACP + 3-oxooctanoyl-acp | cytosol | 2.3.1.179, 2.3.1.41 | NODE_1_length_816679_cov_539.332728_246331_247449 or NODE_3_length_287758_cov_510.490171_36394_37629 | -
Decanoyl-[acyl-carrier protein]:malonyl-CoA C-acyltransferase(decarboxylating, oxoacyl- and enoyl-reducing) | H+ + NADH + (2E)-Decenoyl-[acp] => NAD + Decanoyl-ACP | cytosol | 1.3.1.9 | NODE_3_length_287758_cov_510.490171_33630_34535 | -
Decanoyl-[acyl-carrier protein]:malonyl-[acyl-carrier-protein] C-acyltransferase (decarboxylating) | H+ + Decanoyl-ACP + Malonyl-acyl-carrierprotein- => CO2 + ACP + 3-oxododecanoyl-acp | cytosol | 2.3.1.179, 2.3.1.41 | NODE_1_length_816679_cov_539.332728_246331_247449 or NODE_3_length_287758_cov_510.490171_36394_37629 | -
Hexadecanoyl-[acyl-carrier protein]:malonyl-CoA C-acyltransferase(decarboxylating, oxoacyl- and enoyl-reducing) | H+ + NADH + (2E)-Hexadecenoyl-[acp] => NAD + hexadecanoyl-acp | cytosol | 1.3.1.9 | NODE_3_length_287758_cov_510.490171_33630_34535 | -
acyl-[acyl-carrier-protein]:NAD+ oxidoreductase | H+ + NADH + trans-2,3-Dehydroacyl-[acyl-carrier protein] => NAD + Acyl-[acyl-carrier protein] | cytosol | 1.3.1.9 | NODE_3_length_287758_cov_510.490171_33630_34535 | -
rxn07579 | H+ + NADH + (2E)-Octadecenoyl-[acp] => NAD + Stearoyl-[acyl-carrier protein] | cytosol | 1.3.1.9 | NODE_3_length_287758_cov_510.490171_33630_34535 | -
3-oxoacyl-[acyl-carrier-protein] synthase (n-C12:1) | H+ + Malonyl-acyl-carrierprotein- + cis-dec-3-enoyl-[acyl-carrier protein] => CO2 + ACP + 3-oxo-cis-dodec-5-enoyl-[acyl-carrier protein] | cytosol | 2.3.1.179, 2.3.1.41 | NODE_3_length_287758_cov_510.490171_36394_37629 | -
enoyl-[acyl-carrier-protein] reductase (NADH) (n-C12:1) | H+ + NADH + trans-3-cis-5-dodecenoyl-[acyl-carrier protein] <=> NAD + cis-dodec-5-enoyl-[acyl-carrier protein] | cytosol | 1.3.1.9 | NODE_3_length_287758_cov_510.490171_33630_34535 | -
3-oxoacyl-[acyl-carrier-protein] synthase (n-C14:1) | H+ + Malonyl-acyl-carrierprotein- + cis-dodec-5-enoyl-[acyl-carrier protein] => CO2 + ACP + 3-oxo-cis-myristol-7-eoyl-[acyl-carrier protein] | cytosol | 2.3.1.179, 2.3.1.41 | NODE_3_length_287758_cov_510.490171_36394_37629 | -
enoyl-[acyl-carrier-protein] reductase (NADH) (n-C14:1) | H+ + NADH + trans-3-cis-7-myristoleoyl-[acyl-carrier protein] <=> NAD + Tetradecenoyl-ACP | cytosol | 1.3.1.9 | NODE_3_length_287758_cov_510.490171_33630_34535 | -
3-oxoacyl-[acyl-carrier-protein] synthase (n-C16:1) | H+ + Malonyl-acyl-carrierprotein- + Tetradecenoyl-ACP => CO2 + ACP + 3-oxo-cis-palm-9-eoyl-[acyl-carrier protein] | cytosol | 2.3.1.179, 2.3.1.41 | NODE_3_length_287758_cov_510.490171_36394_37629 | -
trans hexadecenoyl-[acp] reductase | H+ + NADH + (2E)-Hexadecenoyl-[acp] => NAD + Palmitoyl-ACP | cytosol | 1.3.1.9 | NODE_3_length_287758_cov_510.490171_33630_34535 | -
3-oxoacyl-[acyl-carrier-protein] synthase (n-C18:0) | H+ + Malonyl-acyl-carrierprotein- + Palmitoyl-ACP => CO2 + ACP + 3-Oxooctadecanoyl-[acyl-carrier protein] | cytosol | 2.3.1.179, 2.3.1.41 | NODE_3_length_287758_cov_510.490171_36394_37629 | -
enoyl-[acyl-carrier-protein] reductase (NADH) (n-C16:1) | H+ + NADH + trans-3-cis-9-palmitoleoyl-[acyl-carrier protein] <=> NAD + Hexadecenoyl-ACP | cytosol | 1.3.1.9 | NODE_3_length_287758_cov_510.490171_33630_34535 | -
3-oxoacyl-[acyl-carrier-protein] synthase (n-C18:1) | H+ + Malonyl-acyl-carrierprotein- + Hexadecenoyl-ACP => CO2 + ACP + 3-oxo-cis-vacc-11-enoyl-[acyl-carrier protein] | cytosol | 2.3.1.179, 2.3.1.41 | NODE_3_length_287758_cov_510.490171_36394_37629 | -
enoyl-[acyl-carrier-protein] reductase (NADH) (n-C18:1) | H+ + NADH + trans-3-cis-11-vacceoyl-[acyl-carrier protein] <=> NAD + Octadecenoyl-ACP | cytosol | 1.3.1.9 | NODE_3_length_287758_cov_510.490171_33630_34535 | -
b-ketoacyl synthetase (Iso-C14:0) | 12 H+ + 8 NADPH + 4 Malonyl-acyl-carrierprotein- + Iso-C6:0 ACP => 4 CO2 + 4 H2O + 8 NADP + 4 ACP + Iso-C14:0 ACP | cytosol | 2.3.1.179, 2.3.1.41 | NODE_3_length_287758_cov_510.490171_36394_37629 | -
b-ketoacyl synthetase (Iso-C15:0) | 12 H+ + 8 NADPH + 4 Malonyl-acyl-carrierprotein- + Iso-C7:0 ACP => 4 CO2 + 4 H2O + 8 NADP + 4 ACP + iso-C15:0 ACP | cytosol | 2.3.1.179, 2.3.1.41 | NODE_3_length_287758_cov_510.490171_36394_37629 | -
b-ketoacyl synthetase (C15:0) | 15 H+ + 10 NADPH + 5 Malonyl-acyl-carrierprotein- + Fatty Acid (n-C5:0 ACP) => 5 CO2 + 5 H2O + 10 NADP + 5 ACP + pentadecanoyl-ACP (n-C15:0ACP) | cytosol | 2.3.1.179, 2.3.1.41 | NODE_3_length_287758_cov_510.490171_36394_37629 | -
b-ketoacyl synthetase (Iso-C16:0) | 15 H+ + 10 NADPH + 5 Malonyl-acyl-carrierprotein- + Iso-C6:0 ACP => 5 CO2 + 5 H2O + 10 NADP + 5 ACP + Iso-C16:0 ACP | cytosol | 2.3.1.179, 2.3.1.41 | NODE_3_length_287758_cov_510.490171_36394_37629 | -
b-ketoacyl synthetase (C17:0) | 18 H+ + 12 NADPH + 6 Malonyl-acyl-carrierprotein- + Fatty Acid (n-C5:0 ACP) => 6 CO2 + 6 H2O + 12 NADP + 6 ACP + heptadecanoyl-ACP (n-C17:0ACP) | cytosol | 2.3.1.179, 2.3.1.41 | NODE_3_length_287758_cov_510.490171_36394_37629 | -
MALONYL-ACPDECARBOX-RXN | H+ + Malonyl-acyl-carrierprotein- => CO2 + Acetyl-ACP | cytosol | 2.3.1.179, 2.3.1.41 | NODE_3_length_287758_cov_510.490171_36394_37629 | -
Acyl-[acyl-carrier-protein]:malonyl-[acyl-carrier-protein] C-acyltransferase (decarboxylating) | H+ + Malonyl-acyl-carrierprotein- + Acetyl-ACP => CO2 + ACP + Acetoacetyl-ACP | cytosol | 2.3.1.179, 2.3.1.41 | NODE_1_length_816679_cov_539.332728_246331_247449 or NODE_3_length_287758_cov_510.490171_36394_37629 | -